Exchange/demand reaction in an organism or community that the file does not name
Subsystem of curated_model_2017_09_20_15:41:54 (gulermalaria/iPfal17_curation), a genome-scale metabolic model of an organism or community that the file does not name. It holds 83 reactions.
The model file names no subsystems; reactions are grouped by the subsystem or pathway that their identifiers have in BiGG, VMH, KEGG or MetaCyc, so a group may be only a fragment of its pathway.

Boundary reactions, extracellular, both ways: 4_Aminobutanoate; Acetate; Acetaldehyde; Adenine; Adenosine; 2_Oxoglutarate; L_Alanine; L_Arginine; L_Asparagine; L_Aspartate; Choline; Citrate; CO2; L_Cysteine; Cytidine; Deoxyadenosine; Deoxycytidine; Dodecanoate n C120; Deoxyguanosine; Deoxyinosine; Deoxyuridine; Ethanolamine; Fe2; Formate; D_Fructose; Fumarate; D Glucose 6 phosphate; D_Glucosamine; L_Glutamine; L_Glutamate; Glycine; Glycerol; Guanosine; Oxidized_glutathione; Reduced_glutathione; Guanine; H; H2O; Hydrogen_peroxide; Hexadecanoate n C160; L_Histidine; Hypoxanthine; L_Isoleucine; myo_Inositol; Inosine; D_Lactate; L_Leucine; L_Lysine; L_Malate; Maltose; D_Mannose; L_Methionine; Nicotinate; Ammonium; Nitric_oxide; Nitrite; Nitrate; O2; octadecanoate n C180; octadecenoate n C181; Ornithine; L_Phenylalanine; Phosphate; R_Pantothenate; L_Proline; Putrescine; D_Sorbitol; L_Serine; Sulfate; Spermidine; Succinate; Thiamin; L_Threonine; L_Tryptophan; tetradecanoate n C140; L_Tyrosine; Uracil; Urea; Uridine; L_Valine; Xanthine; Xanthosine.
Boundary reactions, extracellular, enters the system: Pyruvate.